One subsystem of SRR9205879.asm1 (Gibbons-Lab/2021_microbiome_course_data), a genome-scale metabolic model of an organism or community that the file does not name: 3 reactions and 3 genes.
The model file names no subsystems; reactions are grouped by the subsystem or pathway that their identifiers have in BiGG, VMH, KEGG or MetaCyc, so a group may be only a fragment of its pathway.

1. Dihydropyrimidinase (dihydrothymine), EC 3.5.2.2
   5,6-Dihydrothymine + H2O → 3-Ureidoisobutyrate + H+  (cytosol)
   Genes: k141_55_204

2. Dihydrouracil dehydrogenase (NADP), EC 1.3.1.2
   5,6-dihydrouracil + NADP+ ⇌ H+ + NADPH + Uracil  (cytosol)
   Genes: k141_46_136 or (k141_11_98 and k141_46_136)

3. Dihydrothymin dehydrogenase (NADP), EC 1.3.1.2
   5,6-Dihydrothymine + NADP+ ⇌ H+ + NADPH + Thymine  (cytosol)
   Genes: k141_46_136 or (k141_11_98 and k141_46_136)

Subsystem: Pyrimidine catabolism